Thioalkalivibrio_SEED_model (Leosair/MetNet): Phenylpropanoid biosynthesis
Organism: an organism or community that the file does not name
5 reactions and 3 genes.
The model file names no subsystems; reactions are grouped by the subsystem or pathway that their identifiers have in BiGG, VMH, KEGG or MetaCyc, so a group may be only a fragment of its pathway.

- H2O + NAD + Sinapaldehyde <-> NADH + 2 H+ + Sinapate in the cytosol_0. sinapoyl aldehyde:NAD oxidoreductase (EC 1.2.1.68), encoded by fig.6666666.1085954.peg.982.
- H2O + NADP + Sinapaldehyde <-> NADPH + 2 H+ + Sinapate in the cytosol_0. sinapoyl aldehyde:NADP oxidoreductase (EC 1.2.1.68), encoded by fig.6666666.1085954.peg.982.
- H2O + beta-D-Glucosyl-2-coumarinate <-> D-Glucose + 2-Coumarinate in the cytosol_0. beta-D-Glucosyl-2-coumarinate glucohydrolase (EC 3.2.1.21), encoded by fig.6666666.1085954.peg.3332 or fig.6666666.1085954.peg.870.
- H2O + NAD + Ferulaldehyde <-> NADH + 2 H+ + Ferulate in the cytosol_0. Coniferyl aldehyde:NAD oxidoreductase (EC 1.2.1.68), encoded by fig.6666666.1085954.peg.982.
- H2O + NADP + Ferulaldehyde <-> NADPH + 2 H+ + Ferulate in the cytosol_0. Coniferyl aldehyde:NADP oxidoreductase (EC 1.2.1.68), encoded by fig.6666666.1085954.peg.982.